Pathway: Microbial metabolism in diverse environments - Bacillus thuringiensis serovar chinensis CT-43 (part 1 of 2)
KEGG pathway btc01120
Organism: Bacillus thuringiensis serovar chinensis CT-43 (Prokaryotes > Bacteria > Bacilli > Bacillus)
Genes are placed on KEGG's reference pathway by orthology. The organism may not use every step.
Class: Pathway map

Pentose phosphate pathway (Pentose phosphate cycle) (module M00004, complete in this genome):
Step 1: beta-D-Glucose 6-phosphate <=> D-Glucono-1,5-lactone 6-phosphate. beta-D-Glucose 6-phosphate + NADP+ <=> D-Glucono-1,5-lactone 6-phosphate + NADPH + H+ (R02736, EC 1.1.1.363, 1.1.1.49). Catalysed by glucose-6-phosphate 1-dehydrogenase: zwf (CT43_CH3305). Alternatively: beta-D-Glucose 6-phosphate + NAD+ <=> D-Glucono-1,5-lactone 6-phosphate + NADH + H+ (R10907, EC 1.1.1.363). Catalysed by glucose-6-phosphate 1-dehydrogenase: zwf.
Step 2: D-Glucono-1,5-lactone 6-phosphate <=> 6-Phospho-D-gluconate. D-Glucono-1,5-lactone 6-phosphate + H2O <=> 6-Phospho-D-gluconate (R02035, EC 3.1.1.31). Catalysed by 6-phosphogluconolactonase: CT43_CH3298.
Step 3: 6-Phospho-D-gluconate <=> D-Ribulose 5-phosphate. 6-Phospho-D-gluconate + NADP+ <=> D-Ribulose 5-phosphate + CO2 + NADPH + H+ (R01528, EC 1.1.1.44). Catalysed by 6-phosphogluconate dehydrogenase: gnd (CT43_CH2191), CT43_CH3303. Alternatively: 6-Phospho-D-gluconate + NAD+ <=> D-Ribulose 5-phosphate + CO2 + NADH + H+ (R10221, EC 1.1.1.343). Catalysed by 6-phosphogluconate dehydrogenase: gnd, CT43_CH3303.
Step 4: D-Ribulose 5-phosphate <=> D-Xylulose 5-phosphate (R01529, EC 5.1.3.1). Catalysed by ribulose-phosphate 3-epimerase: rpe (CT43_CH3860).
Step 5: From the product of step 3: D-Ribulose 5-phosphate <=> D-Ribose 5-phosphate. D-Ribose 5-phosphate <=> D-Ribulose 5-phosphate (R01056, EC 5.3.1.6). Catalysed by ribose 5-phosphate isomerase A: rpiA (CT43_CH2784); ribose 5-phosphate isomerase B: CT43_CH5358.
Step 6: D-Ribose 5-phosphate + D-Xylulose 5-phosphate <=> Sedoheptulose 7-phosphate + D-Glyceraldehyde 3-phosphate. Sedoheptulose 7-phosphate + D-Glyceraldehyde 3-phosphate <=> D-Ribose 5-phosphate + D-Xylulose 5-phosphate (R01641, EC 2.2.1.1). Catalysed by transketolase: tkt1 (CT43_CH3304), tkt2 (CT43_CH3627).
Step 7: Sedoheptulose 7-phosphate + D-Glyceraldehyde 3-phosphate <=> D-Erythrose 4-phosphate + D-Fructose 6-phosphate (R08575, EC 2.2.1.2). Catalysed by transaldolase: CT43_CH0594, CT43_CH3302.
Step 8: D-Erythrose 4-phosphate + D-Xylulose 5-phosphate <=> D-Fructose 6-phosphate + D-Glyceraldehyde 3-phosphate. D-Fructose 6-phosphate + D-Glyceraldehyde 3-phosphate <=> D-Erythrose 4-phosphate + D-Xylulose 5-phosphate (R01067, EC 2.2.1.1). Catalysed by transketolase: tkt1, tkt2.
Step 9: D-Fructose 6-phosphate <=> alpha-D-Glucose 6-phosphate. alpha-D-Glucose 6-phosphate <=> D-Fructose 6-phosphate (R13199, EC 5.3.1.9). Catalysed by glucose-6-phosphate isomerase: pgi (CT43_CH4901).
Step 10: alpha-D-Glucose 6-phosphate <=> beta-D-Glucose 6-phosphate (R02739, EC 5.3.1.9). Catalysed by glucose-6-phosphate isomerase: pgi.

Methylcitrate cycle (module M00982, complete in this genome):
Step 1: Oxaloacetate + Propanoyl-CoA <=> 2-Methylcitrate. 2-Methylcitrate + CoA <=> Propanoyl-CoA + Oxaloacetate + H2O (R00931, EC 2.3.3.5). Catalysed by 2-methylcitrate synthase: citZ (CT43_CH4614).
Step 2: 2-Methylcitrate <=> 2-Methyl-trans-aconitate. Reaction R11263. No gene is listed for this step.
Step 3: 2-Methyl-trans-aconitate <=> (Z)-But-2-ene-1,2,3-tricarboxylate. Reaction R11264. No gene is listed for this step.
- Alternative to steps 2-3: 2-Methylcitrate <=> (Z)-But-2-ene-1,2,3-tricarboxylate. 2-Methylcitrate <=> (Z)-But-2-ene-1,2,3-tricarboxylate + H2O (R04424, EC 4.2.1.79). Catalysed by 2-methylcitrate dehydratase: prpD (CT43_CH2249).
Step 4: (Z)-But-2-ene-1,2,3-tricarboxylate <=> (2S,3R)-3-Hydroxybutane-1,2,3-tricarboxylate. (2S,3R)-3-Hydroxybutane-1,2,3-tricarboxylate <=> (Z)-But-2-ene-1,2,3-tricarboxylate + H2O (R04425, EC 4.2.1.99). Catalysed by aconitate hydratase A / 2-methylisocitrate dehydratase: acnA (CT43_CH3562).
Step 5: (2S,3R)-3-Hydroxybutane-1,2,3-tricarboxylate <=> Succinate. (2S,3R)-3-Hydroxybutane-1,2,3-tricarboxylate <=> Pyruvate + Succinate (R00409, EC 4.1.3.30). Catalysed by isocitrate/methylisocitrate lyase: aceA (CT43_CH1064); methylisocitrate lyase: prpB (CT43_CH2250).
Step 6: Succinate <=> Fumarate. Quinone + Succinate <=> Hydroquinone + Fumarate (R02164, EC 1.3.5.1). Catalysed by succinate dehydrogenase flavoprotein subunit: sdhA (CT43_CH4536); succinate dehydrogenase iron-sulfur subunit: sdhB (CT43_CH4535); succinate dehydrogenase cytochrome b subunit: sdhC (CT43_CH4537).
Step 7: Fumarate <=> (S)-Malate. (S)-Malate <=> Fumarate + H2O (R01082, EC 4.2.1.2). Catalysed by fumarate hydratase, class I: fumA (CT43_CH0410); fumarate hydratase, class II: fumC (CT43_CH1645).
Step 8: (S)-Malate <=> Oxaloacetate. (S)-Malate + NAD+ <=> Oxaloacetate + NADH + H+ (R00342, EC 1.1.1.37). Catalysed by malate dehydrogenase: mdh (CT43_CH4612). Alternatively: (S)-Malate + Quinone <=> Oxaloacetate + Hydroquinone (R00361, EC 1.1.5.4). Catalysed by malate dehydrogenase (quinone): mqo (CT43_CH2960).

Phosphate acetyltransferase-acetate kinase pathway, acetyl-CoA => acetate (module M00579, complete in this genome):
Step 1: Acetyl-CoA <=> Acetyl phosphate. Acetyl-CoA + Orthophosphate <=> CoA + Acetyl phosphate (R00230, EC 2.3.1.8). Catalysed by phosphate acetyltransferase: eutD (CT43_CH5427).
Step 2: Acetyl phosphate <=> Acetate. ATP + Acetate <=> ADP + Acetyl phosphate (R00315, EC 2.7.2.1). Catalysed by acetate kinase: ackA (CT43_CH4659).

Reductive pentose phosphate cycle (Calvin cycle) (module M00165, partly present):
Step 1: CO2 + D-Ribulose 1,5-bisphosphate <=> 3-Phospho-D-glycerate. Reaction R00024. No gene is listed for this step.
Step 2: 3-Phospho-D-glycerate <=> 3-Phospho-D-glyceroyl phosphate. ATP + 3-Phospho-D-glycerate <=> ADP + 3-Phospho-D-glyceroyl phosphate (R01512, EC 2.7.2.3). Catalysed by phosphoglycerate kinase: pgk (CT43_CH5166).
Step 3: 3-Phospho-D-glyceroyl phosphate <=> D-Glyceraldehyde 3-phosphate. D-Glyceraldehyde 3-phosphate + Orthophosphate + NAD+ <=> 3-Phospho-D-glyceroyl phosphate + NADH + H+ (R01061, EC 1.2.1.12, 1.2.1.59). Catalysed by glyceraldehyde 3-phosphate dehydrogenase (phosphorylating): gap2 (CT43_CH5167); glyceraldehyde-3-phosphate dehydrogenase (NAD(P)+) (phosphorylating): gap1 (CT43_CH4602). Alternatively: D-Glyceraldehyde 3-phosphate + Orthophosphate + NADP+ <=> 3-Phospho-D-glyceroyl phosphate + NADPH + H+ (R01063, EC 1.2.1.59). Catalysed by glyceraldehyde-3-phosphate dehydrogenase (NAD(P)+) (phosphorylating): gap1.
Step 4: D-Glyceraldehyde 3-phosphate <=> Glycerone phosphate (R01015, EC 5.3.1.1). Catalysed by triosephosphate isomerase (TIM): tpiA (CT43_CH5165).
Step 5: D-Glyceraldehyde 3-phosphate + Glycerone phosphate <=> D-Fructose 1,6-bisphosphate. D-Fructose 1,6-bisphosphate <=> Glycerone phosphate + D-Glyceraldehyde 3-phosphate (R01068, EC 4.1.2.13). Catalysed by fructose-bisphosphate aldolase, class II: fba2 (CT43_CH5375).
Step 6: D-Fructose 1,6-bisphosphate <=> D-Fructose 6-phosphate. D-Fructose 1,6-bisphosphate + H2O <=> D-Fructose 6-phosphate + Orthophosphate (R00762, EC 3.1.3.11). Catalysed by fructose-1,6-bisphosphatase II: fbp1 (CT43_CH5021), glpX (CT43_CH5373).
Step 7: D-Fructose 6-phosphate + D-Glyceraldehyde 3-phosphate <=> D-Erythrose 4-phosphate + D-Xylulose 5-phosphate. Reaction R01067 (tkt1, tkt2), as in step 8 of module M00004.
Step 8: D-Erythrose 4-phosphate + Glycerone phosphate <=> Sedoheptulose 1,7-bisphosphate. Sedoheptulose 1,7-bisphosphate <=> Glycerone phosphate + D-Erythrose 4-phosphate (R01829, EC 4.1.2.13). Catalysed by fructose-bisphosphate aldolase, class II: fba2.
Step 9: From the product of step 7: D-Erythrose 4-phosphate + D-Fructose 6-phosphate <=> Sedoheptulose 7-phosphate + D-Glyceraldehyde 3-phosphate. Reaction R08575 (CT43_CH0594, CT43_CH3302), as in step 7 of module M00004.
Step 10: From the product of step 8: Sedoheptulose 1,7-bisphosphate <=> Sedoheptulose 7-phosphate. Reaction R01845. No gene is listed for this step.
Step 11: Sedoheptulose 7-phosphate + D-Glyceraldehyde 3-phosphate <=> D-Ribose 5-phosphate + D-Xylulose 5-phosphate. Reaction R01641 (tkt1, tkt2), as in step 6 of module M00004.
Step 12: D-Ribose 5-phosphate <=> D-Ribulose 5-phosphate. Reaction R01056 (rpiA, CT43_CH5358), as in step 5 of module M00004.
Step 13: From the product of step 11: D-Xylulose 5-phosphate <=> D-Ribulose 5-phosphate. Reaction R01529 (rpe), as in step 4 of module M00004.
Step 14: D-Ribulose 5-phosphate <=> D-Ribulose 1,5-bisphosphate. Reaction R01523. No gene is listed for this step.

Reductive citrate cycle (Arnon-Buchanan cycle) (module M00173, partly present):
Step 1: Acetyl-CoA <=> Pyruvate. 2 Reduced ferredoxin + Acetyl-CoA + CO2 + 2 H+ <=> 2 Oxidized ferredoxin + Pyruvate + CoA (R01196, EC 1.2.7.11). Catalysed by 2-oxoglutarate/2-oxoacid ferredoxin oxidoreductase subunit alpha: CT43_CH3717; 2-oxoglutarate/2-oxoacid ferredoxin oxidoreductase subunit beta: CT43_CH3716.
Step 2: Pyruvate <=> Phosphoenolpyruvate. Reaction R00199 or R00206. No gene is listed for this step.
Step 3: Phosphoenolpyruvate <=> Oxaloacetate. Reaction R00345. No gene is listed for this step.
- Alternative to steps 2-3: Pyruvate <=> Oxaloacetate. ATP + Pyruvate + HCO3- <=> ADP + Orthophosphate + Oxaloacetate (R00344, EC 6.4.1.1). Catalysed by pyruvate carboxylase: pyc (CT43_CH3953).
Step 4: Oxaloacetate <=> (S)-Malate. Reaction R00342 (mdh), as in step 8 of module M00982.
Step 5: (S)-Malate <=> Fumarate. Reaction R01082 (fumA, fumC), as in step 7 of module M00982.
Step 6: Fumarate <=> Succinate. Reaction R02164 (sdhA, sdhB, sdhC), as in step 6 of module M00982.
Step 7: Succinate <=> Succinyl-CoA. ATP + Succinate + CoA <=> ADP + Orthophosphate + Succinyl-CoA (R00405, EC 6.2.1.5). Catalysed by succinyl-CoA synthetase alpha subunit: sucD (CT43_CH3835); succinyl-CoA synthetase beta subunit: sucC (CT43_CH3836).
Step 8: Succinyl-CoA <=> 2-Oxoglutarate. 2 Reduced ferredoxin + Succinyl-CoA + CO2 + 2 H+ <=> 2 Oxidized ferredoxin + 2-Oxoglutarate + CoA (R01197, EC 1.2.7.11, 1.2.7.3). Catalysed by 2-oxoglutarate/2-oxoacid ferredoxin oxidoreductase subunit alpha: CT43_CH3717; 2-oxoglutarate/2-oxoacid ferredoxin oxidoreductase subunit beta: CT43_CH3716.
Step 9: 2-Oxoglutarate <=> Isocitrate. Isocitrate + NADP+ <=> 2-Oxoglutarate + CO2 + NADPH + H+ (R00267, EC 1.1.1.42). Catalysed by isocitrate dehydrogenase: citC (CT43_CH4613).
Step 10: Isocitrate <=> cis-Aconitate. Isocitrate <=> cis-Aconitate + H2O (R01900, EC 4.2.1.3). Catalysed by aconitate hydratase A / 2-methylisocitrate dehydratase: acnA.
Step 11: cis-Aconitate <=> Citrate. Citrate <=> cis-Aconitate + H2O (R01325, EC 4.2.1.3). Catalysed by aconitate hydratase A / 2-methylisocitrate dehydratase: acnA.
Step 12: Citrate <=> (3S)-Citryl-CoA. Reaction R01322. No gene is listed for this step.
Step 13: (3S)-Citryl-CoA <=> Oxaloacetate + Acetyl-CoA. Reaction R00354. No gene is listed for this step.

Assimilatory sulfate reduction, sulfate => H2S (module M00176, partly present):
Step 1: Sulfate <=> Adenylyl sulfate. ATP + Sulfate <=> Diphosphate + Adenylyl sulfate (R00529, EC 2.7.7.4). Catalysed by sulfate adenylyltransferase: sat (CT43_CH1351).
Step 2: Adenylyl sulfate <=> 3'-Phosphoadenylyl sulfate. ATP + Adenylyl sulfate <=> ADP + 3'-Phosphoadenylyl sulfate (R00509, EC 2.7.1.25). Catalysed by adenylylsulfate kinase: cysC (CT43_CH1352).
Step 3: 3'-Phosphoadenylyl sulfate <=> Sulfite. Thioredoxin + 3'-Phosphoadenylyl sulfate <=> Thioredoxin disulfide + Sulfite + Adenosine 3',5'-bisphosphate (R02021, EC 1.8.4.8). Catalysed by phosphoadenosine phosphosulfate reductase: cysH (CT43_CH1350).
Step 4: Sulfite <=> Hydrogen sulfide. Hydrogen sulfide + 3 NADP+ + 3 H2O <=> Sulfite + 3 NADPH + 3 H+ (R00858, EC 1.8.1.2). Catalysed by sulfite reductase (NADPH) flavoprotein alpha-component: CT43_CH4777.

Assimilatory nitrate reduction, nitrate => ammonia (module M00531, partly present):
Step 1: Nitrate <=> Nitrite. Nitrite + Acceptor + H2O <=> Nitrate + Reduced acceptor (R00798, EC 1.7.99.-). Catalysed by nitrate reductase / nitrite oxidoreductase, alpha subunit: narG (CT43_CH2067); nitrate reductase / nitrite oxidoreductase, beta subunit: narH (CT43_CH2068); nitrate reductase gamma subunit: narI (CT43_CH2070).
Step 2: Nitrite <=> Ammonia. Ammonia + 2 H2O + 6 Oxidized ferredoxin <=> Nitrite + 6 Reduced ferredoxin + 6 H+ (R00790, EC 1.7.7.1). Catalysed by ferredoxin-nitrite reductase: CT43_CH1353. Alternatively: Ammonia + 3 NAD+ + 2 H2O <=> Nitrite + 3 NADH + 3 H+ (R00787, EC 1.7.1.4). Catalysed by nitrite reductase [NAD(P)H] small subunit: nirD (CT43_CH2083); nitrite reductase [NAD(P)H] large subunit: nirB (CT43_CH2084). Alternatively: Ammonia + 3 NADP+ + 2 H2O <=> Nitrite + 3 NADPH + 3 H+ (R00789, EC 1.7.1.4). Catalysed by nitrite reductase [NAD(P)H] small subunit: nirD; nitrite reductase [NAD(P)H] large subunit: nirB.

Further reactions:
- Acetyl-CoA <=> Malonyl-CoA. ATP + Acetyl-CoA + HCO3- <=> ADP + Orthophosphate + Malonyl-CoA (R00742, EC 6.4.1.2). Catalysed by acetyl-CoA carboxylase, biotin carboxylase subunit: CT43_CH2468, accC (CT43_CH4198); acetyl-CoA carboxylase carboxyl transferase subunit alpha: accA (CT43_CH2983), accA (CT43_CH4620); acetyl-CoA carboxylase carboxyl transferase subunit beta: accD (CT43_CH4621); acetyl-CoA carboxylase biotin carboxyl carrier protein: CT43_CH2469, accB (CT43_CH4199).
- Propenoyl-CoA <=> Propanoyl-CoA. Propanoyl-CoA + NADP+ <=> Propenoyl-CoA + NADPH + H+ (R00919, EC 1.3.1.-). Catalysed by acrylyl-CoA reductase (NADPH): CT43_CH0757.
- (S)-Methylmalonyl-CoA <=> (R)-Methylmalonyl-CoA. (R)-Methylmalonyl-CoA <=> (S)-Methylmalonyl-CoA (R02765, EC 5.1.99.1). Catalysed by methylmalonyl-CoA/ethylmalonyl-CoA epimerase: CT43_CH1776.
- Crotonoyl-CoA <=> (S)-3-Hydroxybutanoyl-CoA. (S)-3-Hydroxybutanoyl-CoA <=> Crotonoyl-CoA + H2O (R03026, EC 4.2.1.17). Catalysed by enoyl-CoA hydratase: CT43_CH4543.
- (S)-3-Hydroxybutanoyl-CoA <=> Acetoacetyl-CoA. (S)-3-Hydroxybutanoyl-CoA + NAD+ <=> Acetoacetyl-CoA + NADH + H+ (R01975, EC 1.1.1.35). Catalysed by 3-hydroxyacyl-CoA dehydrogenase: CT43_CH5067.
- Acetoacetyl-CoA <=> Acetyl-CoA. 2 Acetyl-CoA <=> CoA + Acetoacetyl-CoA (R00238, EC 2.3.1.16, 2.3.1.9). Catalysed by acetyl-CoA C-acetyltransferase: CT43_CH3573, CT43_CH4029, CT43_CH5384; acetyl-CoA acyltransferase: CT43_CH5066.
- Catechol <=> 2-Hydroxymuconate semialdehyde. Catechol + Oxygen <=> 2-Hydroxymuconate semialdehyde (R00816, EC 1.13.11.2). Catalysed by catechol 2,3-dioxygenase: CT43_CH3473, CT43_CH4376.
- 2-Hydroxymuconate <=> gamma-Oxalocrotonate (R03966, EC 5.3.2.6). Catalysed by 4-oxalocrotonate tautomerase: CT43_CH3322, CT43_CH5418.
- Acetaldehyde <=> Acetyl-CoA. Acetaldehyde + CoA + NAD+ <=> Acetyl-CoA + NADH + H+ (R00228, EC 1.2.1.10). Catalysed by acetaldehyde dehydrogenase / alcohol dehydrogenase: CT43_CH4388.
- 4-Methylcatechol <=> 2-Hydroxy-5-methyl-cis,cis-muconic semialdehyde. 4-Methylcatechol + Oxygen <=> 2-Hydroxy-5-methyl-cis,cis-muconic semialdehyde (R05295, EC 1.13.11.2). Catalysed by catechol 2,3-dioxygenase: CT43_CH3473, CT43_CH4376.
- 2-Hydroxy-5-methyl-cis,cis-muconate <=> 2-Oxo-5-methyl-cis-muconate (R05389, EC 5.3.2.6). Catalysed by 4-oxalocrotonate tautomerase: CT43_CH3322, CT43_CH5418.
- Acetoacetyl-CoA <=> (R)-3-Hydroxybutanoyl-CoA. (R)-3-Hydroxybutanoyl-CoA + NADP+ <=> Acetoacetyl-CoA + NADPH + H+ (R01977, EC 1.1.1.36). Catalysed by acetoacetyl-CoA reductase: phbB (CT43_CH1247).
- (R)-3-Hydroxybutanoyl-CoA <=> Crotonoyl-CoA. (R)-3-Hydroxybutanoyl-CoA <=> Crotonoyl-CoA + H2O (R03027, EC 4.2.1.55). Catalysed by 3-hydroxybutyryl-CoA dehydratase: CT43_CH1243, CT43_CH3193.
- (2S)-Ethylmalonyl-CoA <=> (2R)-Ethylmalonyl-CoA (R09979, EC 5.1.99.1). Catalysed by methylmalonyl-CoA/ethylmalonyl-CoA epimerase: CT43_CH1776.
- Oxaloacetate + Acetyl-CoA <=> Citrate. Citrate + CoA <=> Acetyl-CoA + H2O + Oxaloacetate (R00351, EC 2.3.3.1, 2.3.3.5). Catalysed by citrate synthase: mmgD (CT43_CH2248); 2-methylcitrate synthase: citZ.
- Isocitrate <=> Oxalosuccinate. Isocitrate + NADP+ <=> Oxalosuccinate + NADPH + H+ (R01899, EC 1.1.1.42). Catalysed by isocitrate dehydrogenase: citC.
- Oxalosuccinate <=> 2-Oxoglutarate. Oxalosuccinate <=> 2-Oxoglutarate + CO2 (R00268, EC 1.1.1.42). Catalysed by isocitrate dehydrogenase: citC.
- 2-Oxoglutarate <=> L-Glutamate. L-Glutamate + NADP+ + H2O <=> 2-Oxoglutarate + Ammonia + NADPH + H+ (R00248, EC 1.4.1.13). Catalysed by glutamate synthase (NADPH) large chain: CT43_CH0452.
- 5-Aminopentanoate <=> 5-Oxopentanoate. 5-Aminopentanoate + 2-Oxoglutarate <=> 5-Oxopentanoate + L-Glutamate (R02274, EC 2.6.1.48). Catalysed by 4-aminobutyrate aminotransferase / (S)-3-amino-2-methylpropionate transaminase / 5-aminovalerate transaminase: gabT (CT43_CH0300).
- 5-Oxopentanoate <=> Glutarate. 5-Oxopentanoate + NAD+ + H2O <=> Glutarate + NADH + H+ (R02401, EC 1.2.1.20). Catalysed by succinate-semialdehyde dehydrogenase / glutarate-semialdehyde dehydrogenase: gabD (CT43_CH0302).
- L-Lysine <=> D-Lysine (R00460, EC 5.1.1.10). Catalysed by amino-acid racemase: CT43_CH2142, CT43_CH4776.
- Glycine <=> L-Serine. 5,10-Methylenetetrahydrofolate + Glycine + H2O <=> Tetrahydrofolate + L-Serine (R00945, EC 2.1.2.1). Catalysed by glycine hydroxymethyltransferase: glyA (CT43_CH5356).
- Hydroxypyruvate <=> D-Glycerate. D-Glycerate + NAD+ <=> Hydroxypyruvate + NADH + H+ (R01388, EC 1.1.1.81). Catalysed by glyoxylate/hydroxypyruvate/2-ketogluconate reductase: CT43_CH4906.
- D-Glycerate <=> 2-Phospho-D-glycerate. D-Glycerate + ATP <=> 2-Phospho-D-glycerate + ADP (R08572, EC 2.7.1.165). Catalysed by glycerate 2-kinase: CT43_CH0150.
- 2-Phospho-D-glycerate <=> Phosphoenolpyruvate. 2-Phospho-D-glycerate <=> Phosphoenolpyruvate + H2O (R00658, EC 4.2.1.11). Catalysed by enolase 1/2/3: eno (CT43_CH5163).
- (3S)-3-Hydroxyadipyl-CoA <=> 3-Oxoadipyl-CoA. (3S)-3-Hydroxyadipyl-CoA + NAD+ <=> 3-Oxoadipyl-CoA + NADH + H+ (R06941, EC 1.1.1.157). Catalysed by 3-hydroxybutyryl-CoA dehydrogenase: CT43_CH5383.
- 3-Oxoadipyl-CoA <=> Succinyl-CoA. Succinyl-CoA + Acetyl-CoA <=> CoA + 3-Oxoadipyl-CoA (R00829, EC 2.3.1.16). Catalysed by acetyl-CoA acyltransferase: CT43_CH5066.
- Acetate <=> Acetyl-CoA. ATP + Acetate + CoA <=> AMP + Diphosphate + Acetyl-CoA (R00235, EC 6.2.1.1). Catalysed by acetyl-CoA synthetase: CT43_CH2473, CT43_CH4667, acsA (CT43_CH4685).
- Formate + Tetrahydrofolate <=> 10-Formyltetrahydrofolate. Tetrahydrofolate + Formate + ATP <=> ADP + Orthophosphate + 10-Formyltetrahydrofolate (R00943, EC 6.3.4.3). Catalysed by formate--tetrahydrofolate ligase: fhs (CT43_CH2051).
- 10-Formyltetrahydrofolate <=> 5,10-Methenyltetrahydrofolate. 5,10-Methenyltetrahydrofolate + H2O <=> 10-Formyltetrahydrofolate + H+ (R01655, EC 3.5.4.9). Catalysed by methylenetetrahydrofolate dehydrogenase (NADP+) / methenyltetrahydrofolate cyclohydrolase: folD (CT43_CH4195).
- 5,10-Methenyltetrahydrofolate <=> 5,10-Methylenetetrahydrofolate. 5,10-Methylenetetrahydrofolate + NADP+ <=> 5,10-Methenyltetrahydrofolate + NADPH (R01220, EC 1.5.1.5). Catalysed by methylenetetrahydrofolate dehydrogenase (NADP+) / methenyltetrahydrofolate cyclohydrolase: folD.
- 5,10-Methylenetetrahydrofolate <=> 5-Methyltetrahydrofolate. 5-Methyltetrahydrofolate + NAD+ <=> 5,10-Methylenetetrahydrofolate + NADH + H+ (R07168, EC 1.5.1.54). Catalysed by methionine synthase / methylenetetrahydrofolate reductase (NADH): CT43_CH4271.
- Coenzyme F420-0 <=> Coenzyme F420-1. Coenzyme F420-0 + GTP + L-Glutamate <=> Coenzyme F420-1 + GDP + Orthophosphate (R09399, EC 6.3.2.31). Catalysed by coenzyme F420-0:L-glutamate ligase / coenzyme F420-1:gamma-L-glutamate ligase: CT43_P127032.
- Coenzyme F420-1 <=> Coenzyme F420. Coenzyme F420-1 + GTP + L-Glutamate <=> Coenzyme F420 + GDP + Orthophosphate (R09400, EC 6.3.2.34). Catalysed by coenzyme F420-0:L-glutamate ligase / coenzyme F420-1:gamma-L-glutamate ligase: CT43_P127032.
- (2R)-3-Sulfolactate <=> 3-Sulfopyruvate. (2R)-3-Sulfolactate + NAD+ <=> 3-Sulfopyruvate + NADH + H+ (R07136, EC 1.1.1.37). Catalysed by malate dehydrogenase: mdh.
- L-Aspartate <=> 4-Phospho-L-aspartate. ATP + L-Aspartate <=> ADP + 4-Phospho-L-aspartate (R00480, EC 2.7.2.4). Catalysed by aspartate kinase: dapG1 (CT43_CH1684), dapG2 (CT43_CH3741).
- 4-Phospho-L-aspartate <=> L-Aspartate 4-semialdehyde. L-Aspartate 4-semialdehyde + Orthophosphate + NADP+ <=> 4-Phospho-L-aspartate + NADPH + H+ (R02291, EC 1.2.1.11). Catalysed by aspartate-semialdehyde dehydrogenase: asd (CT43_CH2323).
- 2-Dehydro-3-deoxy-D-gluconate <=> 2-Dehydro-3-deoxy-6-phospho-D-gluconate. ATP + 2-Dehydro-3-deoxy-D-gluconate <=> ADP + 2-Dehydro-3-deoxy-6-phospho-D-gluconate (R01541, EC 2.7.1.45). Catalysed by 2-dehydro-3-deoxygluconokinase: CT43_CH4869.
- 3-Oxopropanoate <=> Acetyl-CoA. 3-Oxopropanoate + CoA + NAD+ <=> Acetyl-CoA + CO2 + NADH + H+ (R00705, EC 1.2.1.18, 1.2.1.27). Catalysed by malonate-semialdehyde dehydrogenase (acetylating) / methylmalonate-semialdehyde dehydrogenase: mmsA1 (CT43_CH2253).
- 3-Oxopropanoate <=> Acetyl-CoA. 3-Oxopropanoate + CoA + NADP+ <=> Acetyl-CoA + CO2 + NADPH + H+ (R00706, EC 1.2.1.18). Catalysed by malonate-semialdehyde dehydrogenase (acetylating) / methylmalonate-semialdehyde dehydrogenase: mmsA1.
- Glycerone <=> Glycerone phosphate. ATP + Glycerone <=> ADP + Glycerone phosphate (R01011, EC 2.7.1.29). Catalysed by triose/dihydroxyacetone kinase / FAD-AMP lyase (cyclizing): CT43_CH0913.
- D-Fructose 6-phosphate <=> D-Fructose 1,6-bisphosphate. ATP + D-Fructose 6-phosphate <=> ADP + D-Fructose 1,6-bisphosphate (R00756, EC 2.7.1.11). Catalysed by 6-phosphofructokinase 1: pfkA (CT43_CH4619).
- Oxaloacetate <=> Phosphoenolpyruvate. ATP + Oxaloacetate <=> ADP + Phosphoenolpyruvate + CO2 (R00341, EC 4.1.1.49). Catalysed by phosphoenolpyruvate carboxykinase (ATP): pckA (CT43_CH4788).
- Nitrate <=> Nitrite. Nitrate + Hydroquinone <=> Nitrite + Quinone + H2O (R09497, EC 1.7.5.1). Catalysed by nitrate reductase / nitrite oxidoreductase, alpha subunit: narG; nitrate reductase / nitrite oxidoreductase, beta subunit: narH; nitrate reductase gamma subunit: narI.
- Acetaldehyde <=> Acetate. Acetaldehyde + NAD+ + H2O <=> Acetate + NADH + H+ (R00710, EC 1.2.1.3). Catalysed by aldehyde dehydrogenase (NAD+): CT43_CH1215, CT43_CH2825, dhaS (CT43_CH3498).
- Glycolate <=> Glyoxylate. Glycolate + NADP+ <=> Glyoxylate + NADPH + H+ (R00465, EC 1.1.1.79). Catalysed by glyoxylate/hydroxypyruvate/2-ketogluconate reductase: CT43_CH4906.
- Glycolate <=> Glyoxylate. Glycolate + Oxygen <=> Glyoxylate + Hydrogen peroxide (R00475, EC 1.1.3.15). Catalysed by glycolate dehydrogenase FAD-linked subunit: glcD (CT43_CH1227); glycolate dehydrogenase iron-sulfur subunit: CT43_CH1226.
- Glycolate <=> Glyoxylate. Glycolate + Acceptor <=> Glyoxylate + Reduced acceptor (R00476, EC 1.1.99.14). Catalysed by glycolate dehydrogenase FAD-linked subunit: glcD; glycolate dehydrogenase iron-sulfur subunit: CT43_CH1226.
- Succinate <=> Succinyl-CoA. Succinyl-CoA + Acetate <=> Acetyl-CoA + Succinate (R10343, EC 2.8.3.18). Catalysed by succinyl-CoA:acetate CoA-transferase: CT43_CH1724.
- (S)-Malate <=> Glyoxylate. (S)-Malate + CoA <=> Acetyl-CoA + H2O + Glyoxylate (R00472, EC 2.3.3.9). Catalysed by malate synthase: aceB (CT43_CH1063).
- Pyruvate <=> Phosphoenolpyruvate. ATP + Pyruvate <=> ADP + Phosphoenolpyruvate (R00200, EC 2.7.1.40). Catalysed by pyruvate kinase: pykA1 (CT43_CH3247), pyk (CT43_CH4618).
